Nucleotide interconversion in Bacillus cereus VD022
Subsystem of AGORA2 Bacillus cereus VD022, a genome-scale metabolic model of Bacillus cereus VD022, version 2.01. It holds 79 reactions and 86 genes.

1. 2,3-Cyclic UMP 3-nucleotidohydrolase, EC 3.1.4.16
   2,3-cyclic UMP(1-) + H2O => 3-UMP(2-) + H+  (cytosol)
   Genes: WP_000748640.1 or IC1_RS11175 or IC1_RS04060 or WP_000437463.1 or IC1_RS06515

2. 2,3-Cyclic CMP 3-nucleotidohydrolase, EC 3.1.4.16
   2,3-Cyclic CMP + H2O => 3-cmp + H+  (cytosol)
   Genes: IC1_RS06515 or WP_000437463.1 or IC1_RS04060 or IC1_RS11175 or WP_000748640.1

3. 2,3-Cyclic AMP 3-nucleotidohydrolase, EC 3.1.4.16
   2,3-Cyclic AMP + H2O => 3-AMP(2-) + H+  (cytosol)
   Genes: IC1_RS06515 or WP_000437463.1 or WP_000748640.1 or IC1_RS11175 or IC1_RS04060

4. 2,3-Cyclic GMP 3-nucleotidohydrolase, EC 3.1.4.16
   2,3-Cyclic GMP + H2O => 3-GMP + H+  (cytosol)
   Genes: WP_000748640.1 or IC1_RS11175 or IC1_RS04060 or WP_000437463.1 or IC1_RS06515

5. Adenylate Kinase, EC 2.7.4.3
   AMP + ATP <=> 2 ADP  (cytosol)
   Genes: 718223.3.6499_17.peg

6. adenylate kinase (Inorganic triphosphate), EC 2.7.4.3
   AMP + triphosphate(5-) <=> ADP + Diphosphate  (cytosol)
   Genes: WP_001048995.1 or WP_000552024.1 or IC1_RS31595

7. Adentylate Kinase (GTP), EC 2.7.4.10, 2.7.4.4
   AMP + GTP <=> ADP + GDP  (cytosol)
   Genes: 718223.3.6499_17.peg

8. Adenylate Cyclase, EC 4.6.1.1
   ATP => 3,5-cyclic AMP(1-) + Diphosphate  (cytosol)
   Genes: IC1_RS16055 or IC1_RS16055

9. ADPribose Diphosphatase, EC 3.6.1.13
   ADPribose + H2O => AMP + 2 H+ + alpha-D-Ribose 5-phosphate  (cytosol)
   Genes: WP_000067931.1 or IC1_RS04200 or WP_000153595.1

10. 3, 5-Bisphosphate Nucleotidase, EC 3.1.3.7, 3.1.3.97
   H2O + adenosine 3,5-bismonophosphate(4-) => AMP + phosphate  (cytosol)

11. ATPcytidine 5-Phosphotransferase, EC 2.7.1.213, 2.7.1.48
   ATP + Cytidine => ADP + CMP + H+  (cytosol)
   Genes: IC1_RS02800 or (IC1_RS08995 or WP_000537080.1 or WP_001080542.1 or IC1_RS09595 or IC1_RS09850 or WP_000106089.1)

12. cytidine kinase (GTP), EC 2.7.1.213, 2.7.1.48
   Cytidine + GTP => CMP + GDP + H+  (cytosol)
   Genes: IC1_RS02800 or (IC1_RS08995 or IC1_RS09595 or WP_001080542.1 or WP_000537080.1 or IC1_RS09850 or WP_000106089.1)

13. Cytidylate Kinase (CMP), EC 2.7.4.14, 2.7.4.25
   ATP + CMP <=> ADP + CDP  (cytosol)
   Genes: WP_000361254.1 or IC1_RS17500

14. adenylate kinase (CTP)
   AMP + CTP <=> ADP + CDP  (cytosol)
   Genes: 718223.3.6499_17.peg

15. Nucleoside-Diphosphate Kinase (ATP:CDP), EC 2.7.4.6
   ATP + CDP <=> ADP + CTP  (cytosol)
   Genes: IC1_RS17590 or WP_000415883.1

16. ribonucleoside-triphosphate reductase (CTP), EC 1.17.4.2
   CTP + Reduced thioredoxin => dCTP + H2O + Oxidized thioredoxin  (cytosol)
   Genes: IC1_RS06920 or WP_000940082.1

17. adenylate kinase (dCTP)
   AMP + dCTP <=> ADP + dCDP  (cytosol)
   Genes: 718223.3.6499_17.peg

18. Cytidylate Kinase (dCMP), EC 2.7.4.13, 2.7.4.14, 2.7.4.25
   ATP + dCMP <=> ADP + dCDP  (cytosol)
   Genes: IC1_RS17500 or WP_000361254.1

19. Nucleoside-Diphosphate Kinase (ATP:dCDP), EC 2.7.4.6
   ATP + dCDP <=> ADP + dCTP  (cytosol)
   Genes: IC1_RS17590 or WP_000415883.1

20. Ribonucleoside-Diphosphate Reductase (CDP), EC 1.17.4.1
   CDP + Reduced thioredoxin => dCDP + H2O + Oxidized thioredoxin  (cytosol)
   Genes: IC1_RS16790 and unknown gene and IC1_RS16795

21. Deoxyuridine Kinase (ATP:Deoxyuridine), EC 2.7.1.145, 2.7.1.21
   ATP + Deoxyuridine => ADP + dUMP + H+  (cytosol)
   Genes: (WP_001274618.1 or IC1_RS23645 or IC1_RS32540 or WP_000280851.1) or WP_000380490.1

22. Thymidylate Synthase, EC 2.1.1.45
   dUMP + 5,10-Methylenetetrahydrofolate => 7,8-Dihydrofolate + dTMP  (cytosol)
   Genes: 718223.3.2799_20.peg

23. DTMP Kinase, EC 2.7.4.12, 2.7.4.13, 2.7.4.9
   ATP + dTMP => ADP + dTDP  (cytosol)
   Genes: IC1_RS32195 or WP_000677218.1

24. adenylate kinase (dTTP)
   AMP + dTTP <=> ADP + dTDP  (cytosol)
   Genes: 718223.3.6499_17.peg

25. Nucleoside-Diphosphate Kinase (ATP:dTDP), EC 2.7.4.6
   ATP + dTDP <=> ADP + dTTP  (cytosol)
   Genes: IC1_RS17590 or WP_000415883.1

26. ATP:dUMP Phosphotransferase, EC 3.2.1.18
   ATP + dUMP <=> ADP + dUDP  (cytosol)
   Genes: WP_001257742.1 or IC1_RS05335

27. adenylate kinase (dUTP)
   AMP + dUTP <=> ADP + dUDP  (cytosol)
   Genes: 718223.3.6499_17.peg

28. Nucleoside-Diphosphate Kinase (ATP:dUDP), EC 2.7.4.6
   ATP + dUDP <=> ADP + dUTP  (cytosol)
   Genes: IC1_RS17590 or WP_000415883.1

29. Deoxyuridine Phosphorylase, EC 2.4.2.1, 2.4.2.2, 2.4.2.3, 2.4.2.4
   Deoxyuridine + phosphate <=> 2-Deoxy-D-ribose 1-phosphate + uracil  (cytosol)
   Genes: (IC1_RS04240 or IC1_RS26840 or IC1_RS17335) or (WP_001983022.1 or WP_001243070.1 or IC1_RS19380 or IC1_RS04245) or (WP_001078446.1 or WP_000110707.1)

30. Inosine hydrolase, EC 3.2.2.8
   H2O + Inosine => Hypoxanthine + D-ribose  (cytosol)
   Genes: (IC1_RS12870 or WP_001125039.1 or IC1_RS26005 or IC1_RS07195 or WP_001223689.1 or IC1_RS10385 or IC1_RS09545 or IC1_RS11460) or WP_001114470.1

31. hypoxanthine dehydrogenase, EC 1.17.1.4
   H2O + Hypoxanthine + NAD+ => H+ + NADH + Xanthine  (cytosol)
   Genes: IC1_RS20895 or IC1_RS20890 or IC1_RS20885

32. Purine-Nucleoside Phosphorylase (Xanthosine), EC 2.4.2.-, 2.4.2.1
   phosphate + xanthosine <=> alpha-D-Ribose 1-phosphate + Xanthine  (cytosol)
   Genes: (IC1_RS04240 or IC1_RS17335 or IC1_RS26840) or (WP_000110707.1 or WP_001078446.1)

33. Purine-Nucleoside Phosphorylase (Adenosine), EC 2.4.2.1
   Adenosine + phosphate <=> Adenine + alpha-D-Ribose 1-phosphate  (cytosol)
   Genes: (IC1_RS04240 or IC1_RS26840 or IC1_RS17335) or (WP_000110707.1 or WP_001078446.1)

34. adenine deaminase, EC 3.5.4.2
   Adenine + H2O + H+ => Hypoxanthine + Ammonium  (cytosol)
   Genes: IC1_RS09780 or WP_000531324.1

35. Hypoxanthine:Oxygen Oxidoreductase, EC 1.17.3.2
   H2O + Hypoxanthine + O2 => Hydrogen peroxide + Xanthine  (cytosol)
   Genes: WP_000940082.1

36. Nucleoside-Diphosphate Kinase (ATP:GDP), EC 2.7.4.6
   ATP + GDP <=> ADP + GTP  (cytosol)
   Genes: IC1_RS17590 or WP_000415883.1

37. Nucleoside-Diphosphate Kinase (ATP:DIDP), EC 2.7.4.6
   ATP + dIDP <=> ADP + dITP(4-)  (cytosol)
   Genes: WP_000415883.1

38. Nucleoside-Diphosphate Kinase (ATP:UDP), EC 2.7.4.6
   ATP + UDP <=> ADP + UTP  (cytosol)
   Genes: 718223.3.3616_16.peg

39. CTP Synthase (NH3), EC 6.3.4.2
   ATP + Ammonium + UTP => ADP + CTP + 2 H+ + phosphate  (cytosol)
   Genes: (IC1_RS23605 or WP_000853597.1) or (WP_000412339.1 or IC1_RS01345)

40. UTPcytidine 5-phosphotransferase, EC 2.7.1.48
   Cytidine + UTP => CMP + H+ + UDP  (cytosol)
   Genes: IC1_RS02800 or (IC1_RS09850 or WP_000106089.1 or IC1_RS08995 or WP_001080542.1 or WP_000537080.1 or IC1_RS09595)

41. ribonucleoside-triphosphate reductase (UTP), EC 1.17.4.2
   Reduced thioredoxin + UTP => dUTP + H2O + Oxidized thioredoxin  (cytosol)
   Genes: IC1_RS06920 or WP_000940082.1

42. Uridine triphosphate:AMP phosphotransferase, EC 2.7.4.10
   AMP + UTP <=> ADP + UDP  (cytosol)
   Genes: 718223.3.6499_17.peg

43. ATP:nucleoside-phosphate phosphotransferase
   ATP + Nucleoside phosphate <=> ADP + Nucleoside diphosphate  (cytosol)
   Genes: IC1_RS05335 or WP_001257742.1

44. NTP phosphohydrolase
   H2O + Nucleoside triphosphate <=> H+ + Nucleoside diphosphate + phosphate  (cytosol)
   Genes: WP_000815946.1

45. 5-Nucleotidase (AMP), EC 3.1.3.5
   AMP + H2O => Adenosine + phosphate  (cytosol)
   Genes: IC1_RS09155 or IC1_RS04170

46. Adenosine Kinase, EC 2.7.1.20, 2.7.1.74
   Adenosine + ATP => ADP + AMP + H+  (cytosol)
   Genes: IC1_RS01575 or WP_000219323.1

47. guanosine-3,5-bis(diphosphate) 3-diphosphatase, EC 3.1.7.2
   H2O + Guanosine 3,5-bis(diphosphate) => GDP + Diphosphate  (cytosol)
   Genes: IC1_RS21655

48. Ribonucleoside-Diphosphate Reductase (ADP), EC 1.17.4.1
   ADP + Reduced thioredoxin => dADP + H2O + Oxidized thioredoxin  (cytosol)
   Genes: IC1_RS16795 and IC1_RS16790 and unknown gene

49. adenylate kinase (dATP)
   AMP + dATP <=> ADP + dADP  (cytosol)
   Genes: 718223.3.6499_17.peg

50. guanylate kinase (GMPdATP), EC 2.7.4.8
   dATP + GMP <=> dADP + GDP  (cytosol)
   Genes: WP_001257742.1 or IC1_RS05335

51. Nucleoside-Diphosphate Kinase (ATP:dADP), EC 2.7.4.6
   ATP + dADP <=> ADP + dATP  (cytosol)
   Genes: IC1_RS17590 or WP_000415883.1

52. ATP:AMP Phosphotransferase Ec:2.7.4.11
   ATP + dAMP(2-) <=> ADP + dADP  (cytosol)
   Genes: IC1_RS31595 or WP_001048995.1 or WP_000552024.1

53. Ribonucleoside-Diphosphate Reductase (GDP), EC 1.17.4.1
   GDP + Reduced thioredoxin => dGDP + H2O + Oxidized thioredoxin  (cytosol)
   Genes: unknown gene and IC1_RS16790 and IC1_RS16795

54. adenylate kinase (dGTP)
   AMP + dGTP <=> ADP + dGDP  (cytosol)
   Genes: 718223.3.6499_17.peg

55. Deoxyguanylate Kinase (dGMP:ATP), EC 2.7.4.12, 2.7.4.13, 2.7.4.8
   ATP + dGMP <=> ADP + dGDP  (cytosol)
   Genes: (IC1_RS05335 or WP_001257742.1) or (WP_001257742.1 or IC1_RS05335)

56. Nucleoside-Diphosphate Kinase (ATP:dGDP), EC 2.7.4.6
   ATP + dGDP <=> ADP + dGTP  (cytosol)
   Genes: IC1_RS17590 or WP_000415883.1

57. Ribonucleoside-Diphosphate Reductase (UDP), EC 1.17.4.1
   Reduced thioredoxin + UDP => dUDP + H2O + Oxidized thioredoxin  (cytosol)
   Genes: unknown gene and IC1_RS16790 and IC1_RS16795

58. ribonucleoside-triphosphate reductase (ATP), EC 1.17.4.2
   ATP + Reduced thioredoxin => dATP + H2O + Oxidized thioredoxin  (cytosol)
   Genes: IC1_RS06920 or WP_000940082.1

59. ribonucleoside-triphosphate reductase (GTP), EC 1.17.4.2
   GTP + Reduced thioredoxin => dGTP + H2O + Oxidized thioredoxin  (cytosol)
   Genes: IC1_RS06920 or WP_000940082.1

60. Sulfate Adenylyltransferase, EC 2.7.7.4
   ATP + H+ + sulfate => 5-adenylyl sulfate(2-) + Diphosphate  (cytosol)
   Genes: 718223.3.2872_4.peg or 718223.3.2874_11.peg

61. Adenylyl-Sulfate Kinase, EC 2.7.1.25
   5-adenylyl sulfate(2-) + ATP => ADP + H+ + Phosphoadenosine phosphosulfate  (cytosol)
   Genes: 718223.3.3525.peg

62. Thymidine Kinase (ATP:Thymidine), EC 2.7.1.145, 2.7.1.21
   ATP + Thymidine => ADP + dTMP + H+  (cytosol)
   Genes: (WP_001274618.1 or IC1_RS23645 or WP_000280851.1 or IC1_RS32540) or WP_000380490.1

63. UMP Kinase, EC 2.7.4.14, 2.7.4.22, 2.7.4.4
   ATP + UMP <=> ADP + UDP  (cytosol)
   Genes: (WP_000552024.1 or WP_001048995.1 or IC1_RS31595) or (WP_001257742.1 or IC1_RS05335)

64. Adenylosuccinate Synthase, EC 6.3.4.4
   L-aspartate + GTP + IMP => N6-(1,2-Dicarboxyethyl)-AMP + GDP + 2 H+ + phosphate  (cytosol)
   Genes: 718223.3.4736.peg

65. ITPcytidine 5-phosphotransferase, EC 2.7.4.14
   Cytidine + ITP(3-) => CMP + H+ + IDP(3-)  (cytosol)
   Genes: IC1_RS17500 or WP_000361254.1

66. Nucleoside-Diphosphate Kinase (ATP:IDP), EC 2.7.4.6
   ATP + IDP(3-) <=> ADP + ITP(3-)  (cytosol)
   Genes: IC1_RS17590 or WP_000415883.1

67. Deoxyadenosine Kinase, EC 2.7.1.145, 2.7.1.74, 2.7.1.76
   ATP + 2-deoxyadenosine => ADP + dAMP(2-) + H+  (cytosol)
   Genes: (IC1_RS32945 or IC1_RS32495 or IC1_RS32940) and (WP_000160233.1 or IC1_RS32940 or IC1_RS32495 or IC1_RS32945 or WP_000148217.1)

68. 5-Nucleotidase (dAMP), EC 3.1.3.5, 3.1.3.89
   dAMP(2-) + H2O => 2-deoxyadenosine + phosphate  (cytosol)
   Genes: IC1_RS09155 or IC1_RS04170

69. Guanylate Kinase (GMP:ATP), EC 2.7.4.8
   ATP + GMP <=> ADP + GDP  (cytosol)
   Genes: (WP_001257742.1 or IC1_RS05335) or (IC1_RS05335 or WP_001257742.1)

70. GMP Reductase, EC 1.7.1.7
   GMP + 2 H+ + NADPH => IMP + NADP+ + Ammonium  (cytosol)
   Genes: 718223.3.4749.peg

71. IMP Dehydrogenase, EC 1.1.1.205
   H2O + IMP + NAD+ => H+ + NADH + Xanthosine 5-phosphate  (cytosol)
   Genes: 718223.3.6758_19.peg

72. GMP Synthase, EC 6.3.5.2
   ATP + L-glutamine + H2O + Xanthosine 5-phosphate => AMP + L-glutamate + GMP + 2 H+ + Diphosphate  (cytosol)
   Genes: 718223.3.6776_17.peg

73. 5-Nucleotidase (GMP), EC 3.1.3.5
   GMP + H2O => Guanosine + phosphate  (cytosol)
   Genes: IC1_RS09155 or IC1_RS04170

74. Guanosine ribohydrolase, EC 3.2.2.1
   Guanosine + H2O => Guanine + D-ribose  (cytosol)
   Genes: IC1_RS12870 or WP_001125039.1 or WP_001223689.1 or IC1_RS10385 or IC1_RS09545 or IC1_RS07195 or IC1_RS26005 or IC1_RS11460

75. Guanosine Aminohydrolase, EC 3.5.4.15
   Guanosine + H2O + H+ <=> Ammonium + xanthosine  (cytosol)
   Genes: WP_000803959.1 or IC1_RS17085

76. Xanthosine hydrolase, EC 3.2.2.8
   H2O + xanthosine => D-ribose + Xanthine  (cytosol)
   Genes: IC1_RS09545 or WP_001223689.1 or IC1_RS10385 or IC1_RS07195 or IC1_RS26005 or IC1_RS11460 or IC1_RS12870 or WP_001125039.1

77. 5-Nucleotidase (XMP), EC 3.1.3.5
   H2O + Xanthosine 5-phosphate => phosphate + xanthosine  (cytosol)
   Genes: IC1_RS09155 or IC1_RS04170

78. 5-Nucleotidase (dGMP), EC 3.1.3.5, 3.1.3.89
   dGMP + H2O => Deoxyguanosine + phosphate  (cytosol)
   Genes: IC1_RS09155 or IC1_RS04170

79. ATP:Deoxyguanosine 5-Phosphotransferase, EC 2.7.1.113
   ATP + Deoxyguanosine => ADP + dGMP + H+  (cytosol)
   Genes: ((IC1_RS32945 or WP_000148217.1 or IC1_RS32495 or IC1_RS32940 or WP_000160233.1) and (IC1_RS32945 or IC1_RS32495 or IC1_RS32940)) or (WP_000160233.1 or IC1_RS32495 or IC1_RS32940 or WP_000148217.1 or IC1_RS32945)